# Nucleotide metabolism - Psychrobacter arcticus
KEGG pathway par01232
Organism: Psychrobacter arcticus (Prokaryotes > Bacteria > other Gammaproteobacteria > Psychrobacter)
Genes are placed on KEGG's reference pathway by orthology. The organism may not use every step.
Class: Pathway map

Deoxyribonucleotide biosynthesis, ADP/GDP/CDP/UDP => dATP/dGTP/dCTP/dUTP (module M00053, complete in this genome):
(1) ADP => dADP. dADP + Thioredoxin disulfide + H2O <=> Thioredoxin + ADP (R02017, EC 1.17.4.1). Catalysed by ribonucleoside-diphosphate reductase alpha chain: nrdA (Psyc_1263); ribonucleoside-diphosphate reductase beta chain: nrdB (Psyc_1268).
(2) dADP <=> dATP. ATP + dADP <=> ADP + dATP (R01137, EC 2.7.4.6). Catalysed by nucleoside-diphosphate kinase: ndk (Psyc_0678).
(3) New starting compound: GDP => dGDP. dGDP + Thioredoxin disulfide + H2O <=> GDP + Thioredoxin (R02019, EC 1.17.4.1). Catalysed by ribonucleoside-diphosphate reductase alpha chain: nrdA; ribonucleoside-diphosphate reductase beta chain: nrdB.
(4) dGDP <=> dGTP. ATP + dGDP <=> ADP + dGTP (R01857, EC 2.7.4.6). Catalysed by nucleoside-diphosphate kinase: ndk.
(5) New starting compound: CDP => dCDP. dCDP + Thioredoxin disulfide + H2O <=> Thioredoxin + CDP (R02024, EC 1.17.4.1). Catalysed by ribonucleoside-diphosphate reductase alpha chain: nrdA; ribonucleoside-diphosphate reductase beta chain: nrdB.
(6) dCDP <=> dCTP. ATP + dCDP <=> ADP + dCTP (R02326, EC 2.7.4.6). Catalysed by nucleoside-diphosphate kinase: ndk.
(7) New starting compound: UDP <=> dUDP. dUDP + Thioredoxin disulfide + H2O <=> Thioredoxin + UDP (R02018, EC 1.17.4.1). Catalysed by ribonucleoside-diphosphate reductase alpha chain: nrdA; ribonucleoside-diphosphate reductase beta chain: nrdB.
(8) dUDP <=> dUTP. ATP + dUDP <=> ADP + dUTP (R02331, EC 2.7.4.6). Catalysed by nucleoside-diphosphate kinase: ndk.

Pyrimidine deoxyribonucleotide biosynthesis, UDP => dTTP (module M00938, complete in this genome):
(1) UDP <=> dUDP. Reaction R02018 (nrdA, nrdB), as in step 7 of module M00053.
(2) dUDP <=> dUTP. Reaction R02331 (ndk), as in step 8 of module M00053.
(3) dUTP => dUMP. dUTP + H2O <=> dUMP + Diphosphate (R02100, EC 3.6.1.23). Catalysed by dUTP diphosphatase: dut (Psyc_0581).
(4) dUMP => dTMP. dUMP + 5,10-Methylenetetrahydrofolate <=> Dihydrofolate + dTMP (R02101, EC 2.1.1.45). Catalysed by thymidylate synthase: thyA (Psyc_2011).
(5) dTMP => dTDP. ATP + dTMP <=> ADP + dTDP (R02094, EC 2.7.4.9). Catalysed by dTMP kinase: tmk (Psyc_0145).
(6) dTDP <=> dTTP. ATP + dTDP <=> ADP + dTTP (R02093, EC 2.7.4.6). Catalysed by nucleoside-diphosphate kinase: ndk.

Guanine ribonucleotide biosynthesis, IMP => GDP,GTP (module M00050, complete in this genome):
(1) IMP => Xanthosine 5'-phosphate. IMP + NAD+ + H2O <=> Xanthosine 5'-phosphate + NADH + H+ (R01130, EC 1.1.1.205). Catalysed by IMP dehydrogenase: guaB (Psyc_1360).
(2) Xanthosine 5'-phosphate => GMP. ATP + Xanthosine 5'-phosphate + Ammonia <=> AMP + Diphosphate + GMP (R01230, EC 6.3.5.2). Catalysed by GMP synthase (glutamine-hydrolysing): guaA (Psyc_0009). Alternatively: ATP + Xanthosine 5'-phosphate + L-Glutamine + H2O <=> AMP + Diphosphate + GMP + L-Glutamate (R01231, EC 6.3.5.2). Catalysed by GMP synthase (glutamine-hydrolysing): guaA.
(3) GMP <=> GDP. ATP + GMP <=> ADP + GDP (R00332, EC 2.7.4.8). Catalysed by guanylate kinase: gmk (Psyc_1723).
(4) GDP <=> GTP. ATP + GDP <=> ADP + GTP (R00330, EC 2.7.4.6). Catalysed by nucleoside-diphosphate kinase: ndk.

Pyrimidine ribonucleotide biosynthesis, UMP => UDP/UTP,CDP/CTP (module M00052, complete in this genome):
(1) UMP <=> UDP. ATP + UMP <=> ADP + UDP (R00158, EC 2.7.4.22). Catalysed by uridylate kinase: pyrH (Psyc_1535).
(2) UDP <=> UTP. ATP + UDP <=> ADP + UTP (R00156, EC 2.7.4.6). Catalysed by nucleoside-diphosphate kinase: ndk.
(3) UTP => CTP. ATP + UTP + Ammonia <=> ADP + Orthophosphate + CTP (R00571, EC 6.3.4.2). Catalysed by CTP synthase: pyrG (Psyc_1641). Alternatively: ATP + UTP + L-Glutamine + H2O <=> ADP + Orthophosphate + CTP + L-Glutamate (R00573, EC 6.3.4.2). Catalysed by CTP synthase: pyrG.
(4) CTP <=> CDP. ATP + CDP <=> ADP + CTP (R00570, EC 2.7.4.6). Catalysed by nucleoside-diphosphate kinase: ndk.

Adenine ribonucleotide biosynthesis, IMP => ADP,ATP (module M00049, complete in this genome):
(1) IMP => N6-(1,2-Dicarboxyethyl)-AMP. GTP + IMP + L-Aspartate <=> GDP + Orthophosphate + N6-(1,2-Dicarboxyethyl)-AMP (R01135, EC 6.3.4.4). Catalysed by adenylosuccinate synthase: purA (Psyc_0677).
(2) N6-(1,2-Dicarboxyethyl)-AMP => AMP. N6-(1,2-Dicarboxyethyl)-AMP <=> Fumarate + AMP (R01083, EC 4.3.2.2). Catalysed by adenylosuccinate lyase: purB (Psyc_1245).
(3) AMP <=> ADP. ATP + AMP <=> 2 ADP (R00127, EC 2.7.4.3). Catalysed by adenylate kinase: adk (Psyc_1557).
(4) ADP <=> ATP. ATP + NDP <=> ADP + Nucleoside triphosphate (R00331, EC 2.7.4.6). Catalysed by nucleoside-diphosphate kinase: ndk.

Adenine ribonucleotide degradation, AMP => Urate (module M00958, partly present):
(1) AMP => IMP. Reaction R00181. No gene is listed for this step.
(2) IMP => Inosine. IMP + H2O <=> Inosine + Orthophosphate (R01126, EC 3.1.3.5). Catalysed by 5'-nucleotidase: Psyc_1962; 5'/3'-nucleotidase: Psyc_0689.
(3) From the substrate of step 1: AMP => Adenosine. AMP + H2O <=> Adenosine + Orthophosphate (R00183, EC 3.1.3.5). Catalysed by 5'-nucleotidase: Psyc_1962; 5'/3'-nucleotidase: Psyc_0689.
(4) Adenosine => Inosine. Adenosine + H2O <=> Inosine + Ammonia (R01560, EC 3.5.4.4). Catalysed by purine-nucleoside/S-methyl-5'-thioadenosine phosphorylase / adenosine deaminase: Psyc_1256.
(5) Inosine <=> Hypoxanthine. Inosine + Orthophosphate <=> Hypoxanthine + alpha-D-Ribose 1-phosphate (R01863, EC 2.4.2.1). Catalysed by purine-nucleoside/S-methyl-5'-thioadenosine phosphorylase / adenosine deaminase: Psyc_1256; purine/pyrimidine-nucleoside phosphorylase: Psyc_0059, Psyc_0820.
(6) Hypoxanthine => Xanthine. Reaction R01768 or R01769. No gene is listed for this step.
(7) Xanthine => Urate. Reaction R02103 or R02107. No gene is listed for this step.

Guanine ribonucleotide degradation, GMP => Urate (module M00959, partly present):
(1) GMP => Guanosine. GMP + H2O <=> Guanosine + Orthophosphate (R01227, EC 3.1.3.5). Catalysed by 5'-nucleotidase: Psyc_1962; 5'/3'-nucleotidase: Psyc_0689.
(2) Guanosine <=> Guanine. Guanosine + Orthophosphate <=> Guanine + alpha-D-Ribose 1-phosphate (R02147, EC 2.4.2.1). Catalysed by purine-nucleoside/S-methyl-5'-thioadenosine phosphorylase / adenosine deaminase: Psyc_1256; purine/pyrimidine-nucleoside phosphorylase: Psyc_0059, Psyc_0820.
(3) Guanine => Xanthine. Reaction R01676. No gene is listed for this step.
(4) Xanthine => Urate. Reaction R02103 or R02107. No gene is listed for this step.

Further reactions:
  Adenine <=> AMP. AMP + Diphosphate <=> Adenine + 5-Phospho-alpha-D-ribose 1-diphosphate (R00190, EC 2.4.2.7). Catalysed by adenine phosphoribosyltransferase: apt (Psyc_1189).
  Hypoxanthine => IMP. IMP + Diphosphate <=> Hypoxanthine + 5-Phospho-alpha-D-ribose 1-diphosphate (R01132, EC 2.4.2.8). Catalysed by hypoxanthine phosphoribosyltransferase: hpt (Psyc_1125).
  dGTP => Deoxyguanosine. dGTP + H2O <=> Deoxyguanosine + Triphosphate (R01856, EC 3.1.5.1). Catalysed by dGTPase: dgt (Psyc_0893).
  dGMP => Deoxyguanosine. dGMP + H2O <=> Deoxyguanosine + Orthophosphate (R01968, EC 3.1.3.5). Catalysed by 5'-nucleotidase: Psyc_1962; 5'/3'-nucleotidase: Psyc_0689.
  Guanine => GMP. GMP + Diphosphate <=> Guanine + 5-Phospho-alpha-D-ribose 1-diphosphate (R01229, EC 2.4.2.8). Catalysed by hypoxanthine phosphoribosyltransferase: hpt.
  dGMP <=> dGDP. ATP + dGMP <=> ADP + dGDP (R02090, EC 2.7.4.8). Catalysed by guanylate kinase: gmk.
  Uracil => UMP. UMP + Diphosphate <=> Uracil + 5-Phospho-alpha-D-ribose 1-diphosphate (R00966, EC 2.4.2.9). Catalysed by uracil phosphoribosyltransferase: upp (Psyc_1967).
  UMP => Uridine. UMP + H2O <=> Uridine + Orthophosphate (R00963, EC 3.1.3.5). Catalysed by 5'-nucleotidase: Psyc_1962; 5'/3'-nucleotidase: Psyc_0689.
  Uridine <=> Uracil. Uridine + Orthophosphate <=> Uracil + alpha-D-Ribose 1-phosphate (R01876, EC 2.4.2.2). Catalysed by purine/pyrimidine-nucleoside phosphorylase: Psyc_0059, Psyc_0820.
  CMP => Cytidine. CMP + H2O <=> Cytidine + Orthophosphate (R00511, EC 3.1.3.5). Catalysed by 5'-nucleotidase: Psyc_1962; 5'/3'-nucleotidase: Psyc_0689.
  CMP <=> CDP. ATP + CMP <=> ADP + CDP (R00512, EC 2.7.4.25). Catalysed by CMP/dCMP kinase: cmkA (Psyc_1495).
  Cytidine <=> Cytosine. Cytidine + Orthophosphate <=> Cytosine + alpha-D-Ribose 1-phosphate (R02296, EC 2.4.2.2). Catalysed by purine/pyrimidine-nucleoside phosphorylase: Psyc_0059, Psyc_0820.
  dUMP => dUDP. ATP + dUMP <=> ADP + dUDP (R02098, EC 2.7.4.9). Catalysed by dTMP kinase: tmk.
  dUMP => Deoxyuridine. dUMP + H2O <=> Deoxyuridine + Orthophosphate (R02102, EC 3.1.3.5). Catalysed by 5'-nucleotidase: Psyc_1962; 5'/3'-nucleotidase: Psyc_0689.
  dCMP => Deoxycytidine. dCMP + H2O <=> Deoxycytidine + Orthophosphate (R01664, EC 3.1.3.5). Catalysed by 5'-nucleotidase: Psyc_1962; 5'/3'-nucleotidase: Psyc_0689.
  dCMP <=> dCDP. ATP + dCMP <=> ADP + dCDP (R01665, EC 2.7.4.25). Catalysed by CMP/dCMP kinase: cmkA.
  dCTP => dUTP. dCTP + H2O <=> dUTP + Ammonia (R02325, EC 3.5.4.13). Catalysed by dCTP deaminase: dcd (Psyc_1425).
  dTMP => Thymidine. dTMP + H2O <=> Thymidine + Orthophosphate (R01569, EC 3.1.3.5). Catalysed by 5'-nucleotidase: Psyc_1962; 5'/3'-nucleotidase: Psyc_0689.
  Thymidine <=> Thymine. Thymidine + Orthophosphate <=> Thymine + 2-Deoxy-D-ribose 1-phosphate (R01570, EC 2.4.2.2). Catalysed by purine/pyrimidine-nucleoside phosphorylase: Psyc_0059, Psyc_0820.
  dTTP => dTMP. dTTP + H2O <=> dTMP + Diphosphate (R11323, EC 3.6.1.9, 3.6.1.-). Catalysed by nucleoside triphosphate diphosphatase: Psyc_0112; nucleoside triphosphate pyrophosphatase: maf (Psyc_0486).
  Adenosine <=> Adenine. Adenosine + Orthophosphate <=> Adenine + alpha-D-Ribose 1-phosphate (R01561, EC 2.4.2.1). Catalysed by purine-nucleoside/S-methyl-5'-thioadenosine phosphorylase / adenosine deaminase: Psyc_1256; purine/pyrimidine-nucleoside phosphorylase: Psyc_0059, Psyc_0820.
  Xanthine => Xanthosine 5'-phosphate. Xanthosine 5'-phosphate + Diphosphate <=> Xanthine + 5-Phospho-alpha-D-ribose 1-diphosphate (R02142, EC 2.4.2.8). Catalysed by hypoxanthine phosphoribosyltransferase: hpt.
  Xanthosine 5'-phosphate => Xanthosine. Xanthosine 5'-phosphate + H2O <=> Xanthosine + Orthophosphate (R02719, EC 3.1.3.5). Catalysed by 5'-nucleotidase: Psyc_1962; 5'/3'-nucleotidase: Psyc_0689.
  Xanthosine <=> Xanthine. Xanthosine + Orthophosphate <=> Xanthine + alpha-D-Ribose 1-phosphate (R02297, EC 2.4.2.1). Catalysed by purine/pyrimidine-nucleoside phosphorylase: Psyc_0059, Psyc_0820.
  ATP => AMP. ATP + H2O <=> AMP + Diphosphate (R00087, EC 3.6.1.9). Catalysed by nucleoside triphosphate diphosphatase: Psyc_0112.
  GTP => GMP. GTP + H2O <=> GMP + Diphosphate (R00426, EC 3.6.1.9). Catalysed by nucleoside triphosphate diphosphatase: Psyc_0112.
  UTP => UMP. UTP + H2O <=> UMP + Diphosphate (R00662, EC 3.6.1.9, 3.6.1.-). Catalysed by nucleoside triphosphate diphosphatase: Psyc_0112; nucleoside triphosphate pyrophosphatase: maf; UTP pyrophosphatase: Psyc_1608.
  CTP => CMP. CTP + H2O <=> CMP + Diphosphate (R00515, EC 3.6.1.9, 3.6.1.-). Catalysed by nucleoside triphosphate diphosphatase: Psyc_0112; nucleoside triphosphate pyrophosphatase: maf.
  XTP => Xanthosine 5'-phosphate. XTP + H2O <=> Xanthosine 5'-phosphate + Diphosphate (R02720, EC 3.6.1.66). Catalysed by XTP/dITP diphosphohydrolase: Psyc_1939.
  dIDP <=> dITP. ATP + dIDP <=> ADP + dITP (R03530, EC 2.7.4.6). Catalysed by nucleoside-diphosphate kinase: ndk.
  dITP => 2'-Deoxyinosine 5'-phosphate. dITP + H2O <=> 2'-Deoxyinosine 5'-phosphate + Diphosphate (R03531, EC 3.6.1.66). Catalysed by XTP/dITP diphosphohydrolase: Psyc_1939.
  2'-Deoxyinosine 5'-phosphate => Deoxyinosine. 2'-Deoxyinosine 5'-phosphate + H2O <=> Deoxyinosine + Orthophosphate (R12958, EC 3.1.3.5). Catalysed by 5'-nucleotidase: Psyc_1962; 5'/3'-nucleotidase: Psyc_0689.
  IDP <=> ITP. ATP + IDP <=> ADP + ITP (R00722, EC 2.7.4.6). Catalysed by nucleoside-diphosphate kinase: ndk.
  dAMP <=> dADP. ATP + dAMP <=> ADP + dADP (R01547, EC 2.7.4.3). Catalysed by adenylate kinase: adk.
  dAMP => Deoxyadenosine. dAMP + H2O <=> Deoxyadenosine + Orthophosphate (R02088, EC 3.1.3.5). Catalysed by 5'-nucleotidase: Psyc_1962; 5'/3'-nucleotidase: Psyc_0689.

Modules complete in this genome:
  Adenine ribonucleotide biosynthesis, IMP => ADP,ATP (M00049)
  Guanine ribonucleotide biosynthesis, IMP => GDP,GTP (M00050)
  Pyrimidine ribonucleotide biosynthesis, UMP => UDP/UTP,CDP/CTP (M00052)
  Deoxyribonucleotide biosynthesis, ADP/GDP/CDP/UDP => dATP/dGTP/dCTP/dUTP (M00053)
  Pyrimidine deoxyribonucleotide biosynthesis, UDP => dTTP (M00938)
